Cofactor and Prosthetic Group Biosynthesis in an organism or community that the file does not name
Subsystem of iJO1366 (lgerlin/xfas-metabolic-model), a genome-scale metabolic model of an organism or community that the file does not name. It holds 218 reactions.
The model file names no subsystems; reactions are grouped by the subsystem or pathway that their identifiers have in BiGG, VMH, KEGG or MetaCyc, so a group may be only a fragment of its pathway.

- ATP + GDP → AMP + H+ + Guanosine 3',5'-bis(diphosphate) in the cytoplasm. GDP diphosphokinase (EC 2.7.6.5), no gene assigned.
- Guanosine 3',5'-bis(diphosphate) + H2O → Diphosphate + GDP in the cytoplasm. guanosine-3',5'-bis(diphosphate) 3'-diphosphatase (EC 3.1.7.2), no gene assigned.
- H2O + GTP → H+ + 2-Amino-4-hydroxy-6-(erythro-1,2,3-trihydroxypropyl)dihydropteridine triphosphate + Formate in the cytoplasm. GTP cyclohydrolase I (EC 3.5.4.16), no gene assigned.
- 2-Amino-4-hydroxy-6-(erythro-1,2,3-trihydroxypropyl)dihydropteridine triphosphate + H2O → Acetaldehyde + H+ + 6-carboxy-5,6,7,8-tetrahydropterin + Inorganic triphosphate in the cytoplasm. 6-carboxy-5,6,7,8-tetrahydropterin synthase (EC 4.1.2.50), no gene assigned.
- H+ + 6-carboxy-5,6,7,8-tetrahydropterin → 7-deaza-7-carboxyguanine + Ammonium in the cytoplasm. 7-deaza-7-carboxyguanine synthase (EC 4.3.99.3), no gene assigned.
- ATP + 7-deaza-7-carboxyguanine + Ammonium → H2O + H+ + Phosphate + ADP + 7-cyano-7-carbaguanine in the cytoplasm. 7-cyano-7-carbaguanine synthase (EC 6.3.4.20), no gene assigned.
- 3 H+ + 2 NADPH + 7-cyano-7-carbaguanine → 2 NADP+ + 7-aminomethyl-7-deazaguanine in the cytoplasm. 7-cyano-7-deazaguanine reductase (EC 1.7.1.13), no gene assigned.
- Cobinamide + H+ + ATP ⇌ Adenosyl cobinamide + Inorganic triphosphate in the cytoplasm. Cobinamide adenyltransferase (EC 2.5.1.17), no gene assigned.
- Adenosyl cobinamide + ATP → H+ + Adenosyl cobinamide phosphate + ADP in the cytoplasm. Adenosyl cobinamide kinase (EC 2.7.1.156), no gene assigned.
- H+ + GTP + Adenosyl cobinamide phosphate → Diphosphate + Adenosine-GDP-cobinamide in the cytoplasm. Adenosyl cobinamide phosphate guanyltransferase (EC 2.7.7.62), no gene assigned.
- Adenosine-GDP-cobinamide + N1-(alpha-D-ribosyl)-5,6-dimethylbenzimidazole → H+ + GMP + Adenosylcobalamin in the cytoplasm. Adenosylcobalamin 5'-phosphate synthase (EC 2.7.8.26), no gene assigned.
- H+ + Cob(I)alamin + ATP ⇌ Inorganic triphosphate + Adenosylcobalamin in the cytoplasm. cob(I)alamin adenosyltransferase (EC 2.5.1.17), no gene assigned.
- 2-Amino-4-hydroxy-6-(erythro-1,2,3-trihydroxypropyl)dihydropteridine triphosphate + H2O → Dihydroneopterin monophosphate + Diphosphate + H+ in the cytoplasm. Dihydroneopterin triphosphate pyrophosphatase (EC 3.6.1.67), no gene assigned.
- Dihydroneopterin monophosphate + H2O → Dihydroneopterin + Phosphate in the cytoplasm. Dihydroneopterin monophosphate dephosphorylase (EC 3.6.1, 3.6.1.-), no gene assigned.
- Dihydroneopterin ⇌ Dihydromonapterin in the cytoplasm. Dihydroneopterin epimerase, no gene assigned.
- H+ + NADPH + Dihydromonapterin → NADP+ + Tetrahydromonapterin in the cytoplasm. Dihydromonapterin reductase, no gene assigned.
- Dihydroneopterin ⇌ 6-hydroxymethyl dihydropterin + Glycolaldehyde in the cytoplasm. dihydroneopterin aldolase reversible (EC 4.1.2.25), no gene assigned.
- 6-hydroxymethyl dihydropterin + ATP → AMP + 6-hydroxymethyl-dihydropterin pyrophosphate + H+ in the cytoplasm. 6-hydroxymethyl-dihydropterin pyrophosphokinase (EC 2.7.6.3), no gene assigned.
- 4-Aminobenzoate + 6-hydroxymethyl-dihydropterin pyrophosphate → Diphosphate + Dihydropteroate in the cytoplasm. dihydropteroate synthase (EC 2.5.1.15), no gene assigned.
- Dihydropteroate + ATP + L-Glutamate → 7,8-Dihydrofolate + H+ + Phosphate + ADP in the cytoplasm. dihydrofolate synthase (EC 6.3.2.12, 6.3.2.17), no gene assigned.
- 7,8-Dihydrofolate + H+ + NADPH ⇌ NADP+ + 5,6,7,8-Tetrahydrofolate in the cytoplasm. dihydrofolate reductase (EC 1.5.1.3), no gene assigned.
- 2-Amino-4-hydroxy-6-(erythro-1,2,3-trihydroxypropyl)dihydropteridine triphosphate ⇌ dihydromonapterin-triphosphate in the cytoplasm. dihydroneopterin triphosphate 2'-epimerase (EC 5.1.99.), no gene assigned.
- chorismate ⇌ Isochorismate in the cytoplasm. isochorismate synthase (EC 5.4.4.2), no gene assigned.
- H2O + Isochorismate → Pyruvate + 2,3-Dihydro-2,3-dihydroxybenzoate in the cytoplasm. isochorismatase (EC 3.3.2.1), no gene assigned.
- NAD+ + 2,3-Dihydro-2,3-dihydroxybenzoate ⇌ NADH + 2,3-Dihydroxybenzoate + H+ in the cytoplasm. 2,3-dihydro-2,3-dihydroxybenzoate dehydrogenase (EC 1.3.1.28), no gene assigned.
- 2,3-Dihydroxybenzoate + H+ + ATP → Diphosphate + (2,3-Dihydroxybenzoyl)adenylate in the cytoplasm. 2,3-dihydroxybenzoate adenylate synthase (EC 2.7.7.58), no gene assigned.
- 3 L-seryl-AMP + 3 (2,3-Dihydroxybenzoyl)adenylate → 6 AMP + 9 H+ + Enterochelin in the cytoplasm. enterochelin synthase, no gene assigned.
- H+ + Pyruvate + Glyceraldehyde 3-phosphate → CO2 + 1-deoxy-D-xylulose 5-phosphate in the cytoplasm. 1-deoxy-D-xylulose 5-phosphate synthase (EC 2.2.1.7), no gene assigned.
- H+ + NADPH + ATP + dehydroglycine + 1-deoxy-D-xylulose 5-phosphate + IscS with bound sulfur → AMP + NADP+ + Diphosphate + 2 H2O + CO2 + IscS sulfur acceptor protein + 4-Methyl-5-(2-phosphoethyl)-thiazole in the cytoplasm. thiazole phosphate synthesis, no gene assigned.
- 2-Methyl-4-amino-5-hydroxymethylpyrimidine diphosphate + H+ + 4-Methyl-5-(2-phosphoethyl)-thiazole → Diphosphate + Thiamin monophosphate in the cytoplasm. thiamine-phosphate diphosphorylase (EC 2.5.1.3), no gene assigned.
- Thiamin monophosphate + ATP → ADP + Thiamine diphosphate in the cytoplasm. thiamine-phosphate kinase (EC 2.7.4.16), no gene assigned.
- H+ + ADP + Thiamine diphosphate → adenosine thiamine triphosphate + Phosphate in the cytoplasm. ThDP adenylyl transferase (EC 2.7.7), no gene assigned.
- H2O + Thiamine diphosphate → H+ + Phosphate + Thiamin monophosphate in the cytoplasm. thiamin pyrophosphatase (EC 3.6.1, 3.6.1.-, 3.6.1.15), no gene assigned.
- L-Cysteine + IscS sulfur acceptor protein → L-Alanine + IscS with bound sulfur in the cytoplasm. ISC Cysteine desulfuration, no gene assigned.
- Pyridoxal 5'-phosphate + L-Alanine → Pyruvate + Pyridoxamine 5'-phosphate in the cytoplasm. alanine transaminase, no gene assigned.
- H2O + Pyridoxamine 5'-phosphate → Pyridoxamine + Phosphate in the cytoplasm. hypothetical enyme (EC 3.1.3.74), no gene assigned.
- Pyridoxamine + ATP → H+ + ADP + Pyridoxamine 5'-phosphate in the cytoplasm. pyridoxamine kinase (EC 2.7.1.35), no gene assigned.
- H2O + O2 + Pyridoxamine 5'-phosphate → Hydrogen peroxide + Pyridoxal 5'-phosphate + Ammonium in the cytoplasm. pyridoxamine 5'-phosphate oxidase (EC 1.4.3.5), no gene assigned.
- Pyridoxal 5'-phosphate + H2O → Pyridoxal + Phosphate in the cytoplasm. Pyridoxal 5-phosphate phosphatase (EC 3.1.3.74), no gene assigned.
- Pyridoxal + ATP → H+ + Pyridoxal 5'-phosphate + ADP in the cytoplasm. pyridoxal kinase (EC 2.7.1.35), no gene assigned.
- D-Alanine + Pyridoxal 5'-phosphate → Pyruvate + Pyridoxamine 5'-phosphate in the cytoplasm. D-alanine transaminase, no gene assigned.
- L-Alanine + Pimeloyl-[acyl-carrier protein] → CO2 + 8-Amino-7-oxononanoate + acyl carrier protein in the cytoplasm. 8-amino-7-oxononanoate synthase (EC 2.3.1.47), no gene assigned.
- S-Adenosyl-L-methionine + 8-Amino-7-oxononanoate ⇌ S-Adenosyl-4-methylthio-2-oxobutanoate + 7,8-Diaminononanoate in the cytoplasm. adenosylmethionine-8-amino-7-oxononanoate transaminase (EC 2.6.1.62), no gene assigned.
- CO2 + 7,8-Diaminononanoate + ATP → Dethiobiotin + 3 H+ + Phosphate + ADP in the cytoplasm. dethiobiotin synthase (EC 6.3.3.3), no gene assigned.
- Dethiobiotin + S-Adenosyl-L-methionine + [2Fe-2S] iron-sulfur cluster → L-Methionine + Biotin + H+ + 5'-Deoxyadenosine + [2Fe-1S] desulfurated iron-sulfur cluster in the cytoplasm. Biotin synthase, no gene assigned.
- H2O + SufBCD scaffold complex + SufSE with bound sulfur + ATP + [2Fe-1S] desulfurated iron-sulfur cluster → SufBCD with bound [2Fe-2S] cluster + 5 H+ + SufSE sulfur acceptor complex + Phosphate + ADP in the cytoplasm. SUF [2Fe-2S] regeneration, no gene assigned.
- SufBCD with bound [2Fe-2S] cluster + 4 H+ → [2Fe-2S] iron-sulfur cluster + SufBCD scaffold complex in the cytoplasm. SUF [2Fe-2S] Transfer, no gene assigned.
- FADH2 + ATP + H2O + SufBCD scaffold complex + 2 Fe2+ + 2 SufSE with bound sulfur → SufBCD with bound [2Fe-2S] cluster + 7 H+ + 2 SufSE sulfur acceptor complex + Phosphate + FAD + ADP in the cytoplasm. SUF [2Fe-2S] Synthesis, no gene assigned.
- FADH2 + SufBCD with bound [2Fe-2S] cluster + ATP + H2O + 2 Fe2+ + 2 SufSE with bound sulfur → SufBCD with two bound [2Fe-2S] clusters + 7 H+ + 2 SufSE sulfur acceptor complex + Phosphate + FAD + ADP in the cytoplasm. SUF [2Fe-2S] Synthesis II, no gene assigned.
- SufBCD with two bound [2Fe-2S] clusters + FADH2 + 2 H+ → SufBCD with bound [4Fe-4S] cluster + FAD in the cytoplasm. SUF [4Fe-4S] Reduction, no gene assigned.
- SufBCD with bound [4Fe-4S] cluster + 4 H+ → [4Fe-4S] iron-sulfur cluster + SufBCD scaffold complex in the cytoplasm. SUF [4Fe-4S] Transfer, no gene assigned.
- 2 S-Adenosyl-L-methionine + H+ + [4Fe-4S] iron-sulfur cluster + NAD+ + octanoate (protein bound) → 2 L-Methionine + [2Fe-2S] iron-sulfur cluster + 2 5'-Deoxyadenosine + NADH + lipoate (protein bound) + 2 Fe2+ in the cytoplasm. Lipoate synthase, no gene assigned.
- H2O + 5'-Deoxyadenosine → 5'-deoxyribose + Adenine in the cytoplasm. 5'-deoxyadenosine nuclosidase, no gene assigned.
- sirohydrochlorin + Fe2+ → Siroheme + 3 H+ in the cytoplasm. sirohydrochlorin ferrochelatase (EC 4.99.1.4), no gene assigned.
- Protoporphyrin + Fe2+ → Protoheme + 2 H+ in the cytoplasm. Ferrochelatase (EC 4.99.1.1), no gene assigned.
- Farnesyl diphosphate + H2O + Protoheme → Diphosphate + Heme O in the cytoplasm. Heme O synthase (EC 2.5.1.-), no gene assigned.
- IscU scaffold protein + FADH2 + 2 IscS with bound sulfur + 2 Fe2+ → 2 IscS sulfur acceptor protein + 6 H+ + IscU with bound [2Fe-2S] cluster + FAD in the cytoplasm. ISC [2Fe-2S] Synthesis, no gene assigned.
- 4 H+ + IscU with bound [2Fe-2S] cluster → IscU scaffold protein + [2Fe-2S] iron-sulfur cluster in the cytoplasm. ISC [2Fe-2S] Transfer, no gene assigned.
- IscU scaffold protein + IscS with bound sulfur + [2Fe-1S] desulfurated iron-sulfur cluster → IscS sulfur acceptor protein + 4 H+ + IscU with bound [2Fe-2S] cluster in the cytoplasm. ISC [2Fe-2S] regeneration, no gene assigned.
- FADH2 + IscU with bound [2Fe-2S] cluster + 2 IscS with bound sulfur + 2 Fe2+ → 2 IscS sulfur acceptor protein + 6 H+ + IscU with two bound [2Fe-2S] clusters + FAD in the cytoplasm. ISC [2Fe-2S] Synthesis II, no gene assigned.
- FADH2 + 2 H+ + IscU with two bound [2Fe-2S] clusters → FAD + IscU with bound [4Fe-4S] cluster in the cytoplasm. ISC [4Fe-4S] Reduction, no gene assigned.
- IscU with bound [4Fe-4S] cluster + 4 H+ → [4Fe-4S] iron-sulfur cluster + IscU scaffold protein in the cytoplasm. ISC [4Fe-4S] Transfer, no gene assigned.
- 2 H+ + 2 [4Fe-4S] iron-sulfur cluster + 2 Nitric oxide → H2O + 2 [3Fe-4S] damaged iron-sulfur cluster + 2 Fe3+ + Nitrous oxide in the cytoplasm. iron-sulfur cluster damage (nitrous oxide, spontaneous), no gene assigned.
- Fe2+ + [3Fe-4S] damaged iron-sulfur cluster → [4Fe-4S] iron-sulfur cluster in the cytoplasm. iron-sulfur cluster repair, no gene assigned.
- 2 H+ + 2 [4Fe-4S] iron-sulfur cluster + Hydrogen peroxide → 2 H2O + 2 [3Fe-4S] damaged iron-sulfur cluster + 2 Fe3+ in the cytoplasm. iron-sulfur cluster damage (peroxide, spontaneous), no gene assigned.
- FADH2 + 2 Fe3+ → 2 H+ + FAD + 2 Fe2+ in the cytoplasm. Fe(III) reduction, no gene assigned.
- L-Cysteine + SufSE sulfur acceptor complex → L-Alanine + SufSE with bound sulfur in the cytoplasm. SUF Cysteine desulfuration, no gene assigned.
- NADH + MoaD Protein with bound AMP + IscS with bound sulfur → AMP + IscS sulfur acceptor protein + NAD+ + MoaD Protein with thiocarboxylate in the cytoplasm. MoaD sulfuration (nadh, assumed), no gene assigned.
- cyclic pyranopterin monophosphate + 2 MoaD Protein with thiocarboxylate + Cu2+ → 2 MoaD Protein with carboxylate + 5 H+ + molybdopterin in the cytoplasm. molybdopterin synthase, no gene assigned.
- MoaD Protein with carboxylate + H+ + ATP → Diphosphate + MoaD Protein with bound AMP in the cytoplasm. molybdopterin synthase sulfurylase, no gene assigned.
- H+ + molybdopterin + ATP → Diphosphate + adenylated molybdopterin in the cytoplasm. molybdopterin adenylyltransferase (EC 2.7.7.75), no gene assigned.
- 2 H+ + adenylated molybdopterin + Molybdate → AMP + molybdenum cofactor + H2O + Cu2+ in the cytoplasm. molybdenum cofactor synthase, no gene assigned.
- molybdenum cofactor + H+ + GTP → Diphosphate + molybdopterin guanine dinucleotide in the cytoplasm. molybdopterin guanine dinucleotide synthase, no gene assigned.
- molybdenum cofactor + H+ + CTP → Diphosphate + molybdopterin cytosine dinucleotide in the cytoplasm. molybdopterin cytidine dinucleotide synthase, no gene assigned.
- molybdenum cofactor + adenylated molybdopterin → AMP + bis-molybdenum cofactor + Cu2+ in the cytoplasm. bis-molybdenum cofactor synthase, no gene assigned.
- bis-molybdenum cofactor + H+ + GTP → Diphosphate + bis-molybdopterin mono-guanine dinucleotide in the cytoplasm. bis-molybdopterin guanine dinucleotide synthase (single GDP), no gene assigned.
- H+ + GTP + bis-molybdopterin mono-guanine dinucleotide → bis-molybdopterin guanine dinucleotide + Diphosphate in the cytoplasm. bis-molybdopterin guanine dinucleotide synthase, no gene assigned.
- tungsten binding cofactor + adenylated molybdopterin → AMP + tungsten bispterin cofactor + Cu2+ in the cytoplasm. tungsten bispterin cofactor synthase, no gene assigned.
- H+ + GTP + tungsten bispterin cofactor → Diphosphate + tungsten bispterin cofactor mono-guanine dinucleotide in the cytoplasm. tungsten bispterin guanine dinucleotide synthase (single GDP), no gene assigned.
- tungsten bispterin cofactor mono-guanine dinucleotide + H+ + GTP → Diphosphate + tungsten bispterin cofactor guanine dinucleotide in the cytoplasm. tungsten bispterin guanine dinucleotide synthase, no gene assigned.
- 2 H+ + adenylated molybdopterin + tungstate → AMP + H2O + tungsten binding cofactor + Cu2+ in the cytoplasm. tungsten pterin cofactor synthase, no gene assigned.
- H+ + 1-deoxy-D-xylulose 5-phosphate + NADPH → NADP+ + 2-C-methyl-D-erythritol 4-phosphate in the cytoplasm. 1-deoxy-D-xylulose reductoisomerase (EC 1.1.1.267), no gene assigned.
- H+ + CTP + 2-C-methyl-D-erythritol 4-phosphate → 4-(cytidine 5'-diphospho)-2-C-methyl-D-erythritol + Diphosphate in the cytoplasm. 2-C-methyl-D-erythritol 4-phosphate cytidylyltransferase (EC 2.7.7.60), no gene assigned.
- 4-(cytidine 5'-diphospho)-2-C-methyl-D-erythritol + ATP → H+ + 2-phospho-4-(cytidine 5'-diphospho)-2-C-methyl-D-erythritol + ADP in the cytoplasm. 4-(cytidine 5'-diphospho)-2-C-methyl-D-erythritol kinase (EC 2.7.1.148), no gene assigned.
- 2-phospho-4-(cytidine 5'-diphospho)-2-C-methyl-D-erythritol → 2-C-methyl-D-erythritol 2,4-cyclodiphosphate + CMP in the cytoplasm. 2-C-methyl-D-erythritol 2,4-cyclodiphosphate synthase (EC 4.6.1.12), no gene assigned.
- 2-C-methyl-D-erythritol 2,4-cyclodiphosphate + H+ + 2 Flavodoxin reduced → H2O + 2 flavodoxin semi oxidized + 1-hydroxy-2-methyl-2-(E)-butenyl 4-diphosphate in the cytoplasm. 2C-methyl-D-erythritol 2,4 cyclodiphosphate dehydratase, no gene assigned.
- NADH + H+ + 1-hydroxy-2-methyl-2-(E)-butenyl 4-diphosphate → H2O + Isopentenyl diphosphate + NAD+ in the cytoplasm. 1-hydroxy-2-methyl-2-(E)-butenyl 4-diphosphate reductase (ipdp) (EC 1.17.1.2), no gene assigned.
- Isopentenyl diphosphate + Geranyl diphosphate → Farnesyl diphosphate + Diphosphate in the cytoplasm. geranyltranstransferase (EC 2.5.1.10), no gene assigned.
- Farnesyl diphosphate + 5 Isopentenyl diphosphate → all-trans-Octaprenyl diphosphate + 5 Diphosphate in the cytoplasm. Octaprenyl pyrophosphate synthase (EC 2.5.1.90), no gene assigned.
- 1,4-Dihydroxy-2-naphthoate + H+ + all-trans-Octaprenyl diphosphate → Diphosphate + 2-Demethylmenaquinol 8 + CO2 in the cytoplasm. 1,4-dihydroxy-2-naphthoate octaprenyltransferase (EC 2.5.1.74), no gene assigned.
- S-Adenosyl-L-methionine + 2-Demethylmenaquinol 8 → H+ + Menaquinol 8 + S-Adenosyl-L-homocysteine in the cytoplasm. S-adenosylmethione:2-demthylmenaquinole methyltransferase (menaquinone 8) (EC 2.1.1.163), no gene assigned.
- all-trans-Octaprenyl diphosphate + 4-Hydroxybenzoate → Diphosphate + 3-Octaprenyl-4-hydroxybenzoate in the cytoplasm. Hydroxybenzoate octaprenyltransferase (EC 2.5.1.39), no gene assigned.
- H+ + 3-Octaprenyl-4-hydroxybenzoate → 2-Octaprenylphenol + CO2 in the cytoplasm. Octaprenyl-hydroxybenzoate decarboxylase (EC 4.1.1.98), no gene assigned.
- 3 H2O + NAD+ + 2-Octaprenylphenol + 2 ATP → NADH + 2-Octaprenyl-6-hydroxyphenol + 3 H+ + 2 Phosphate + 2 ADP in the cytoplasm. 2-Octaprenylphenol hydroxylase (anaerobic), no gene assigned.
- 2-Octaprenyl-6-hydroxyphenol + S-Adenosyl-L-methionine → 2-Octaprenyl-6-methoxyphenol + H+ + S-Adenosyl-L-homocysteine in the cytoplasm. 2-octaprenyl-6-hydroxyphenol methylase (EC 2.1.1.222), no gene assigned.
- 2-Octaprenyl-6-methoxyphenol + 3 H2O + NAD+ + 2 ATP → NADH + 2-Octaprenyl-6-methoxy-1,4-benzoquinol + 3 H+ + 2 Phosphate + 2 ADP in the cytoplasm. 2-octaprenyl-6-methoxyphenol hydroxylase (anaerobic), no gene assigned.
- S-Adenosyl-L-methionine + 2-Octaprenyl-6-methoxy-1,4-benzoquinol → H+ + 2-Octaprenyl-3-methyl-6-methoxy- 1,4-benzoquinol + S-Adenosyl-L-homocysteine in the cytoplasm. 2-Octaprenyl-6-methoxy-benzoquinol methylase (EC 2.1.1.201), no gene assigned.
- 3 H2O + 2-Octaprenyl-3-methyl-6-methoxy- 1,4-benzoquinol + NAD+ + 2 ATP → NADH + 2-Octaprenyl-3-methyl-5-hydroxy-6-methoxy-1,4-benzoquinol + 3 H+ + 2 Phosphate + 2 ADP in the cytoplasm. 2-Octaprenyl-3-methyl-6-methoxy-1,4-benzoquinol hydroxylase (anaerobic), no gene assigned.
- S-Adenosyl-L-methionine + 2-Octaprenyl-3-methyl-5-hydroxy-6-methoxy-1,4-benzoquinol → H+ + Ubiquinol-8 + S-Adenosyl-L-homocysteine in the cytoplasm. 3-Dimethylubiquinonol 3-methyltransferase (EC 2.1.1.64), no gene assigned.
- 2-Octaprenyl-3-methyl-6-methoxy- 1,4-benzoquinol + 0.5 O2 → 2-Octaprenyl-3-methyl-5-hydroxy-6-methoxy-1,4-benzoquinol in the cytoplasm. 2-Octaprenyl-3-methyl-6-methoxy-1,4-benzoquinol hydroxylase, no gene assigned.
- 2-Octaprenyl-6-methoxyphenol + 0.5 O2 → 2-Octaprenyl-6-methoxy-1,4-benzoquinol in the cytoplasm. 2-octaprenyl-6-methoxyphenol hydroxylase, no gene assigned.
- 2-Octaprenylphenol + 0.5 O2 → 2-Octaprenyl-6-hydroxyphenol in the cytoplasm. 2-Octaprenylphenol hydroxylase, no gene assigned.
- Farnesyl diphosphate + 8 Isopentenyl diphosphate → Undecaprenyl diphosphate + 8 Diphosphate in the cytoplasm. Undecaprenyl diphosphate synthase (EC 2.5.1, 2.5.1.31, 2.5.1.), no gene assigned.
- Dimethylallyl diphosphate + Isopentenyl diphosphate → Diphosphate + Geranyl diphosphate in the cytoplasm. dimethylallyltranstransferase (EC 2.5.1.1), no gene assigned.
- Isopentenyl diphosphate ⇌ Dimethylallyl diphosphate in the cytoplasm. isopentenyl-diphosphate D-isomerase (EC 5.3.3.2), no gene assigned.
- NADH + H+ + 1-hydroxy-2-methyl-2-(E)-butenyl 4-diphosphate → H2O + NAD+ + Dimethylallyl diphosphate in the cytoplasm. 1-hydroxy-2-methyl-2-(E)-butenyl 4-diphosphate reductase (dmpp) (EC 1.17.1.2), no gene assigned.
- O-Phospho-4-hydroxy-L-threonine + 1-deoxy-D-xylulose 5-phosphate + NAD+ → H+ + NADH + 2 H2O + Pyridoxine 5'-phosphate + CO2 + Phosphate in the cytoplasm. Pyridoxine 5'-phosphate synthase, no gene assigned.
- H2O + Pyridoxine 5'-phosphate → Pyridoxine + Phosphate in the cytoplasm. Pyridoxine 5-phosphate phosphatase (EC 3.1.3.74), no gene assigned.
- Pyridoxine + ATP → Pyridoxine 5'-phosphate + H+ + ADP in the cytoplasm. pyridoxine kinase (EC 2.7.1.35), no gene assigned.
- Pyridoxine 5'-phosphate + O2 → Hydrogen peroxide + Pyridoxal 5'-phosphate in the cytoplasm. pyridoxine 5'-phosphate oxidase (EC 1.4.3.5), no gene assigned.
- NAD+ + Pyridoxine 5'-phosphate → NADH + H+ + Pyridoxal 5'-phosphate in the cytoplasm. pyridoxine 5'-phosphate oxidase (anaerboic, no gene assigned.
- 2-Oxoglutarate + H+ + Isochorismate → CO2 + 2-succinyl-5-enolpyruvyl-6-hydroxy-3-cyclohexene-1-carboxylate in the cytoplasm. 2-succinyl-5-enolpyruvyl-6-hydroxy-3-cyclohexene-1-carboxylate synthase (EC 2.2.1.9), no gene assigned.
- 2-succinyl-5-enolpyruvyl-6-hydroxy-3-cyclohexene-1-carboxylate → Pyruvate + 2-Succinyl-6-hydroxy-2,4-cyclohexadiene-1-carboxylate in the cytoplasm. 2-succinyl-6-hydroxy-2,4-cyclohexadiene 1-carboxylate synthase (EC 4.2.99.20), no gene assigned.
- 2-Succinyl-6-hydroxy-2,4-cyclohexadiene-1-carboxylate → o-Succinylbenzoate + H2O in the cytoplasm. O-succinylbenzoate-CoA synthase (EC 4.2.1.113), no gene assigned.
- o-Succinylbenzoate + CoA + ATP → AMP + Diphosphate + O-Succinylbenzoyl-CoA in the cytoplasm. o-succinylbenzoate-CoA ligase (EC 6.2.1.26), no gene assigned.
- O-Succinylbenzoyl-CoA + H+ → H2O + 1,4-dihydroxy-2-napthoyl-CoA in the cytoplasm. 1,4-dihydroxy-2-napthoyl-CoA synthase, no gene assigned.
- H2O + 1,4-dihydroxy-2-napthoyl-CoA → 1,4-Dihydroxy-2-naphthoate + H+ + CoA in the cytoplasm. 1,4-dihydroxy-2-napthoyl-CoA thioesterase, no gene assigned.
- Menaquinone 8 + L-Aspartate → H+ + Menaquinol 8 + Iminoaspartate in the cytoplasm. L-aspartate oxidase, no gene assigned.
- Dihydroxyacetone phosphate + Iminoaspartate → 2 H2O + Phosphate + Quinolinate in the cytoplasm. quinolinate synthase (EC 2.5.1.72), no gene assigned.
- 2 H+ + 5-Phospho-alpha-D-ribose 1-diphosphate + Quinolinate → Diphosphate + CO2 + Nicotinate D-ribonucleotide in the cytoplasm. nicotinate-nucleotide diphosphorylase (carboxylating) (EC 2.4.2.19), no gene assigned.
- 5,6-Dimethylbenzimidazole + Nicotinate D-ribonucleotide → N1-(5-Phospho-alpha-D-ribosyl)-5,6-dimethylbenzimidazole + H+ + Nicotinate in the cytoplasm. Nicotinate-nucleotide dimethylbenzimidazole phosphoribosyltransferase (EC 2.4.2.21), no gene assigned.
- N1-(5-Phospho-alpha-D-ribosyl)-5,6-dimethylbenzimidazole + H2O → N1-(alpha-D-ribosyl)-5,6-dimethylbenzimidazole + Phosphate in the cytoplasm. alpha-ribazole 5-phosphate phosphatase (EC 3.1.3.73), no gene assigned.
- H2O + 5-Phospho-alpha-D-ribose 1-diphosphate + Nicotinate + ATP → Diphosphate + Nicotinate D-ribonucleotide + Phosphate + ADP in the cytoplasm. nicotinic acid mononucleotide pyrophosphorylase (EC 6.3.4.21), no gene assigned.
- Fumarate + L-Aspartate → H+ + Iminoaspartate + Succinate in the cytoplasm. L-aspartate oxidase (EC 1.5.99), no gene assigned.
- Ubiquinone-8 + L-Aspartate → H+ + Ubiquinol-8 + Iminoaspartate in the cytoplasm. L-aspartate oxidase, no gene assigned.
- O2 + L-Aspartate → H+ + Hydrogen peroxide + Iminoaspartate in the cytoplasm. L-aspartate oxidase (EC 1.4.3.16), no gene assigned.
- S-Adenosyl-L-methionine + NADPH + L-Tyrosine → p-Cresol + NADP+ + L-Methionine + H+ + 5'-Deoxyadenosine + dehydroglycine in the cytoplasm. tyrosine lyase (EC 4.1.99.19), no gene assigned.
- H+ + L-Aspartate → CO2 + beta-Alanine in the cytoplasm. aspartate 1-decarboxylase (EC 4.1.1.11, 4.1.1.15), no gene assigned.
- (R)-Pantoate + ATP + beta-Alanine → AMP + (R)-Pantothenate + Diphosphate + H+ in the cytoplasm. pantothenate synthase (EC 6.3.2.1), no gene assigned.
- (R)-Pantothenate + ATP → H+ + D-4'-Phosphopantothenate + ADP in the cytoplasm. pantothenate kinase (EC 2.7.1.33), no gene assigned.
- L-Cysteine + CTP + D-4'-Phosphopantothenate → Diphosphate + N-((R)-4-Phosphopantothenoyl)-L-cysteine + CMP + H+ in the cytoplasm. phosphopantothenate-cysteine ligase (EC 6.3.2.5), no gene assigned.
- N-((R)-4-Phosphopantothenoyl)-L-cysteine + H+ → CO2 + Pantetheine 4'-phosphate in the cytoplasm. phosphopantothenoylcysteine decarboxylase (EC 4.1.1.36), no gene assigned.
- H+ + ATP + Pantetheine 4'-phosphate → Diphosphate + Dephospho-CoA in the cytoplasm. pantetheine-phosphate adenylyltransferase (EC 2.7.7.3), no gene assigned.
- Dephospho-CoA + ATP → 2'-(5''-triphosphoribosyl)-3'-dephospho-CoA + Adenine in the cytoplasm. triphosphoribosyl-dephospho-CoA synthase (EC 2.4.2.52), no gene assigned.
- Dephospho-CoA + ATP → H+ + CoA + ADP in the cytoplasm. dephospho-CoA kinase (EC 2.7.1.24), no gene assigned.
- Octanoyl-ACP (n-C8:0ACP) + H+ → octanoate (protein bound) + acyl carrier protein in the cytoplasm. Lipoyl(octanoyl) transferase, no gene assigned.
- NAD+ + H2O → AMP + 2 H+ + NMN in the cytoplasm. NAD diphosphatase (EC 3.6.1.22, 3.6.1.9), no gene assigned.
- NMN + H2O → H+ + alpha-D-Ribose 5-phosphate + Nicotinamide in the cytoplasm. NMN nucleosidase (EC 3.2.2.14), no gene assigned.
- H2O + Nicotinamide → Nicotinate + Ammonium in the cytoplasm. nicotinamidase (EC 3.5.1.19), no gene assigned.
- NMN + H2O → Ammonium + Nicotinate D-ribonucleotide in the cytoplasm. nicotinamide-nucleotide amidase (EC 3.5.1.42), no gene assigned.
- H+ + NMN + ATP → NAD+ + Diphosphate in the cytoplasm. nicotinamide-nucleotide adenylyltransferase (EC 2.7.7.1, 2.7.7.18), no gene assigned.
- Malonyl-CoA + S-Adenosyl-L-methionine → S-Adenosyl-L-homocysteine + malonyl-CoA methyl ester in the cytoplasm. Malonyl-CoA methyltransferase, no gene assigned.
- H+ + Malonyl-[acyl-carrier protein] + malonyl-CoA methyl ester → CO2 + CoA + 3-Oxo-glutaryl-[acyl-carrier protein] methyl ester in the cytoplasm. 3-Oxo-glutaryl-[ACP] methyl ester synthase, no gene assigned.
- H+ + 3-Oxo-glutaryl-[acyl-carrier protein] methyl ester + NADPH → NADP+ + 3-Hydroxyglutaryl-[acyl-carrier protein] methyl ester in the cytoplasm. 3-Oxo-glutaryl-[ACP] methyl ester reductase, no gene assigned.
- 3-Hydroxyglutaryl-[acyl-carrier protein] methyl ester → Enoylglutaryl-[acyl-carrier protein] methyl ester + H2O in the cytoplasm. 3-Oxo-glutaryl-[ACP] methyl ester dehydratase (EC 4.2.1.59), no gene assigned.
- Enoylglutaryl-[acyl-carrier protein] methyl ester + H+ + NADPH → NADP+ + Glutaryl-[acyl-carrier protein] methyl ester in the cytoplasm. Enoylglutaryl-[ACP] methyl ester reductase (EC 1.3.1.10), no gene assigned.
- H+ + Malonyl-[acyl-carrier protein] + Glutaryl-[acyl-carrier protein] methyl ester → 3-Oxo-pimeloyl-[acyl-carrier protein] methyl ester + CO2 + acyl carrier protein in the cytoplasm. 3-Oxo-pimeloyl-[ACP] methyl ester synthase, no gene assigned.
- 3-Oxo-pimeloyl-[acyl-carrier protein] methyl ester + H+ + NADPH → NADP+ + 3-Hydroxypimeloyl-[acyl-carrier protein] methyl ester in the cytoplasm. 3-Oxo-pimeloyl-[ACP] methyl ester reductase, no gene assigned.
- 3-Hydroxypimeloyl-[acyl-carrier protein] methyl ester → H2O + Enoylpimeloyl-[acyl-carrier protein] methyl ester in the cytoplasm. 3-Oxo-pimeloyl-[ACP] methyl ester dehydratase (EC 4.2.1.59), no gene assigned.
- H+ + NADPH + Enoylpimeloyl-[acyl-carrier protein] methyl ester → NADP+ + Pimeloyl-[acyl-carrier protein] methyl ester in the cytoplasm. Enoylpimeloyl-[ACP] methyl ester reductase (EC 1.3.1.10), no gene assigned.
- Pimeloyl-[acyl-carrier protein] methyl ester + H2O → Methanol + Pimeloyl-[acyl-carrier protein] in the cytoplasm. Pimeloyl-[ACP] methyl ester esterase (EC 3.1.1.85), no gene assigned.
- ATP + 1-deoxy-D-xylulose → H+ + 1-deoxy-D-xylulose 5-phosphate + ADP in the cytoplasm. 1-Deoxy-D-xylulose kinase (EC 2.7.1), no gene assigned.
- Deamino-NAD+ + ATP + Ammonium → AMP + Diphosphate + H+ + NAD+ in the cytoplasm. NAD synthase (nh3) (EC 6.3.1.5, 6.3.5.1), no gene assigned.
- Lipoate + ATP → lipoyl-AMP + Diphosphate in the cytoplasm. Lipoate-ATP adenylate transferase (EC 2.7.7.63, 6.3.1.20), no gene assigned.
- lipoyl-AMP → AMP + lipoate (protein bound) in the cytoplasm. Lipoyl-adenylate protein ligase, no gene assigned.
- H2O + Reduced glutathione → Cys-Gly + L-Glutamate in the periplasm. glutathione hydralase (periplasmic) (EC 3.4.19, 3.4.19.13), no gene assigned.
- NADH + H+ + FAD → NAD+ + FADH2 in the cytoplasm. FAD reductase (EC 1.5.1.36, 1.5.1.37, 1.5.1.45), no gene assigned.
- CoA + apoprotein → H+ + Adenosine 3',5'-bisphosphate + acyl carrier protein in the cytoplasm. acyl-carrier protein synthase (EC 2.7.8.7), no gene assigned.
- ATP + 4-Amino-5-hydroxymethyl-2-methylpyrimidine → H+ + 4-Amino-2-methyl-5-phosphomethylpyrimidine + ADP in the cytoplasm. hydroxymethylpyrimidine kinase (ATP) (EC 2.7.1.49), no gene assigned.
- 4-Amino-2-methyl-5-phosphomethylpyrimidine + ATP → ADP + 2-Methyl-4-amino-5-hydroxymethylpyrimidine diphosphate in the cytoplasm. phosphomethylpyrimidine kinase (EC 2.7.4.7), no gene assigned.
- H2O + 2-Methyl-4-amino-5-hydroxymethylpyrimidine diphosphate → H+ + Phosphate + 4-Amino-2-methyl-5-phosphomethylpyrimidine in the cytoplasm. 2-Methyl-4-amino-5-hydroxymethylpyrimidine diphosphatase, no gene assigned.
- H2O + NAD+ + D-Erythrose 4-phosphate ⇌ NADH + 2 H+ + 4-Phospho-D-erythronate in the cytoplasm. Erythrose 4-phosphate dehydrogenase (EC 1.2.1.72), no gene assigned.
- NAD+ + 4-Phospho-D-erythronate ⇌ NADH + H+ + 2-Oxo-3-hydroxy-4-phosphobutanoate in the cytoplasm. Erythronate 4-phosphate (4per) dehydrogenase (EC 1.1.1.290), no gene assigned.
- L-Glutamate + 2-Oxo-3-hydroxy-4-phosphobutanoate ⇌ O-Phospho-4-hydroxy-L-threonine + 2-Oxoglutarate in the cytoplasm. O-Phospho-4-hydroxy-L-threonine:2-oxoglutarate aminotransferase (EC 2.6.1.52), no gene assigned.
- H2O + O-Phospho-4-hydroxy-L-threonine → 4-Hydroxy-L-threonine + Phosphate in the cytoplasm. 4-Hydroxy-L-threonine synthase (EC 4.2.3, 4.2.3.1), no gene assigned.
- ATP + GTP → AMP + H+ + Guanosine 3'-diphosphate 5'-triphosphate in the cytoplasm. GTP diphosphokinase (EC 2.7.6.5), no gene assigned.
- H2O + Guanosine 3'-diphosphate 5'-triphosphate → Diphosphate + GTP in the cytoplasm. guanosine 3'-diphosphate 5'-triphosphate 3'-diphosphatase (EC 3.1.7.2), no gene assigned.
- H2O + Guanosine 3'-diphosphate 5'-triphosphate → H+ + Phosphate + Guanosine 3',5'-bis(diphosphate) in the cytoplasm. guanosine-5'-triphosphate,3'-diphosphate diphosphatase (EC 3.6.1.11, 3.6.1.40), no gene assigned.
- H2O + 3-Methyl-2-oxobutanoate + 5,10-Methylenetetrahydrofolate → 2-Dehydropantoate + 5,6,7,8-Tetrahydrofolate in the cytoplasm. 3-methyl-2-oxobutanoate hydroxymethyltransferase (EC 2.1.2.11), no gene assigned.
- H+ + NADPH + 2-Dehydropantoate → NADP+ + (R)-Pantoate in the cytoplasm. 2-dehydropantoate 2-reductase (EC 1.1.1.169), no gene assigned.
- H+ + FAD + NADPH → NADP+ + FADH2 in the cytoplasm. FAD reductase (EC 1.5.1.30, 1.5.1.45), no gene assigned.
- 4-Methyl-5-(2-hydroxyethyl)-thiazole + ATP → H+ + ADP + 4-Methyl-5-(2-phosphoethyl)-thiazole in the cytoplasm. hydroxyethylthiazole kinase (EC 2.7.1.50), no gene assigned.
- chorismate → Pyruvate + 4-Hydroxybenzoate in the cytoplasm. Chorismate pyruvate lyase (EC 4.1.3.40), no gene assigned.
- 3 H2O + GTP → Diphosphate + 2 H+ + 2,5-Diamino-6-(ribosylamino)-4-(3H)-pyrimidinone 5'-phosphate + Formate in the cytoplasm. GTP cyclohydrolase II (25drapp) (EC 3.5.4.25), no gene assigned.
- H2O + H+ + 2,5-Diamino-6-(ribosylamino)-4-(3H)-pyrimidinone 5'-phosphate → 5-Amino-6-(5'-phosphoribosylamino)uracil + Ammonium in the cytoplasm. diaminohydroxyphosphoribosylaminopryrimidine deaminase (25drapp) (EC 3.5.4.26), no gene assigned.
- H+ + 5-Amino-6-(5'-phosphoribosylamino)uracil + NADPH → NADP+ + 5-Amino-6-(5'-phosphoribitylamino)uracil in the cytoplasm. 5-amino-6-(5-phosphoribosylamino)uracil reductase (EC 1.1.1.193), no gene assigned.
- H2O + 5-Amino-6-(5'-phosphoribitylamino)uracil → 4-(1-D-Ribitylamino)-5-aminouracil + Phosphate in the cytoplasm. pyrimidine phosphatase (EC 3.1.3.-, 3.1.3.104), no gene assigned.
- 3,4-dihydroxy-2-butanone 4-phosphate + 4-(1-D-Ribitylamino)-5-aminouracil → 2 H2O + Phosphate + 6,7-Dimethyl-8-(1-D-ribityl)lumazine in the cytoplasm. riboflavin synthase (EC 2.5.1.78, 2.5.1.9), no gene assigned.
- 2 6,7-Dimethyl-8-(1-D-ribityl)lumazine → Riboflavin + 4-(1-D-Ribitylamino)-5-aminouracil in the cytoplasm. riboflavin synthase (EC 2.5.1.9), no gene assigned.
- Riboflavin + NADH + H+ → NAD+ + Reduced riboflavin in the cytoplasm. flavin reductase (NAD) (EC 1.5.1.36, 1.5.1.41), no gene assigned.
- Riboflavin + ATP → H+ + FMN + ADP in the cytoplasm. riboflavin kinase (EC 2.7.1.26), no gene assigned.
- H+ + FMN + NADPH → NADP+ + Reduced FMN in the cytoplasm. FMN reductase (EC 1.5.1.-, 1.5.1.38, 1.5.1.39), no gene assigned.
- NADH + H+ + FMN → NAD+ + Reduced FMN in the cytoplasm. FMN reductase (EC 1.5.1.-, 1.5.1.36, 1.5.1.39), no gene assigned.
- H+ + FMN + ATP → FAD + Diphosphate in the cytoplasm. FMN adenylyltransferase (EC 2.7.7.2), no gene assigned.
- Riboflavin + H+ + NADPH → NADP+ + Reduced riboflavin in the cytoplasm. flavin reductase (EC 1.5.1.30, 1.5.1.41), no gene assigned.
- H2O + GTP → cyclic pyranopterin monophosphate + Diphosphate in the cytoplasm. cyclic pyranopterin monophosphate synthase (EC 4.1.99.18), no gene assigned.
- octanoate (n-C8:0) + H+ + ATP → AMP + Diphosphate + octanoate (protein bound) in the cytoplasm. Octanoate non-lipoylated apo domain ligase, no gene assigned.
- NAD+ + H2O → H+ + ADPribose + Nicotinamide in the cytoplasm. NAD nucleosidase (EC 3.2.2.5, 3.2.2.6, 3.5.1.-), no gene assigned.
- NAD+ + ATP → NADP+ + H+ + ADP in the cytoplasm. NAD kinase (EC 2.7.1.23), no gene assigned.
- 5-amino-1-(5-phospho-D-ribosyl)imidazole + H2O + NAD+ → NADH + 3 H+ + 4-Amino-2-methyl-5-phosphomethylpyrimidine + 2 Formate in the cytoplasm. 4-amino-2-methyl-5-phosphomethylpyrimidine synthetase, no gene assigned.
- NADH + H+ + d-biotin d-sulfoxide → Biotin + H2O + NAD+ in the cytoplasm. Biotin sulfoxide reductase, no gene assigned.
- H+ + NADPH + d-biotin d-sulfoxide → NADP+ + Biotin + H2O in the cytoplasm. Biotin sulfoxide reductase (EC 1.-.-.-), no gene assigned.
- Oxidized glutathione + H+ + NADPH ⇌ NADP+ + 2 Reduced glutathione in the cytoplasm. glutathione oxidoreductase (EC 1.8.1.7), no gene assigned.
- Reduced glutathione + Formaldehyde ⇌ hydroxymethylglutathione in the cytoplasm. formaldehyde glutathione ligase (spontaneous) (EC 4.4.1.22), no gene assigned.
- NAD+ + hydroxymethylglutathione ⇌ NADH + H+ + S-Formylglutathione in the cytoplasm. formaldehyde dehydrogenase (EC 1.1.1, 1.1.1.284), no gene assigned.
- H2O + S-Formylglutathione → Reduced glutathione + H+ + Formate in the cytoplasm. S-Formylglutathione hydralase (EC 3.1.2.12), no gene assigned.
- D-Ribulose 5-phosphate → H+ + 3,4-dihydroxy-2-butanone 4-phosphate + Formate in the cytoplasm. 3,4-Dihydroxy-2-butanone-4-phosphate synthase (EC 4.1.99.12), no gene assigned.
- L-Glutamine + chorismate → L-Glutamate + 4-amino-4-deoxychorismate in the cytoplasm. 4-amino-4-deoxychorismate synthase (EC 2.6.1.85), no gene assigned.
- 4-amino-4-deoxychorismate → 4-Aminobenzoate + H+ + Pyruvate in the cytoplasm. 4-aminobenzoate synthase (EC 4.1.3.38), no gene assigned.
- L-Cysteine + ATP + L-Glutamate → gamma-L-Glutamyl-L-cysteine + H+ + Phosphate + ADP in the cytoplasm. gamma-glutamylcysteine synthetase (EC 6.3.2.2), no gene assigned.
- gamma-L-Glutamyl-L-cysteine + Glycine + ATP → Reduced glutathione + H+ + Phosphate + ADP in the cytoplasm. glutathione synthetase (EC 6.3.2.3), no gene assigned.
- tRNA (Glu) + ATP + L-Glutamate → AMP + Diphosphate + L-Glutamyl-tRNA(Glu) in the cytoplasm. Glutamyl-tRNA synthetase (EC 6.1.1, 6.1.1.17, 6.1.1.24), no gene assigned.
- H+ + L-Glutamyl-tRNA(Glu) + NADPH → L-Glutamate 1-semialdehyde + NADP+ + tRNA (Glu) in the cytoplasm. glutamyl-tRNA reductase (EC 1.2.1.70), no gene assigned.
- L-Glutamate 1-semialdehyde ⇌ 5-Amino-4-oxopentanoate in the cytoplasm. glutamate-1-semialdehyde aminotransferase (EC 5.4.3.8), no gene assigned.
- 2 5-Amino-4-oxopentanoate → 2 H2O + H+ + Porphobilinogen in the cytoplasm. porphobilinogen synthase (EC 4.2.1.24), no gene assigned.
- H2O + 4 Porphobilinogen → Hydroxymethylbilane + 4 Ammonium in the cytoplasm. hydroxymethylbilane synthase (EC 2.5.1.61, 4.3.1.8), no gene assigned.
- Hydroxymethylbilane → Uroporphyrinogen III + H2O in the cytoplasm. uroporphyrinogen-III synthase (EC 4.2.1.75), no gene assigned.
- 2 S-Adenosyl-L-methionine + Uroporphyrinogen III → H+ + dihydrosirohydrochlorin + 2 S-Adenosyl-L-homocysteine in the cytoplasm. uroporphyrinogen methyltransferase (EC 2.1.1.107), no gene assigned.
- NAD+ + dihydrosirohydrochlorin → NADH + sirohydrochlorin + H+ in the cytoplasm. sirohydrochlorin dehydrogenase (NAD) (EC 1.3.1.76), no gene assigned.
- Uroporphyrinogen III + 4 H+ → Coproporphyrinogen III + 4 CO2 in the cytoplasm. uroporphyrinogen decarboxylase (uroporphyrinogen III) (EC 4.1.1.37), no gene assigned.
- O2 + 2 H+ + Coproporphyrinogen III → 2 H2O + 2 CO2 + Protoporphyrinogen IX in the cytoplasm. coproporphyrinogen oxidase (O2 required) (EC 1.3.3.3), no gene assigned.
- 1.5 O2 + Protoporphyrinogen IX → Protoporphyrin + 3 H2O in the cytoplasm. protoporphyrinogen oxidase (aerobic) (EC 1.3.3.4), no gene assigned.
- 3 Fumarate + Protoporphyrinogen IX → Protoporphyrin + 3 Succinate in the cytoplasm. protoporphyrinogen oxidase (anaerobic) (EC 1.3.3.4), no gene assigned.
- Coproporphyrinogen III + 2 S-Adenosyl-L-methionine → 2 L-Methionine + 2 CO2 + Protoporphyrinogen IX + 2 5'-Deoxyadenosine in the cytoplasm. Oxygen Independent coproporphyrinogen-III oxidase (EC 1.3.98.3, 1.3.99.22), no gene assigned.
- NADP+ + H2O → NAD+ + Phosphate in the cytoplasm. NADP phosphatase (EC 3.1.3.-, 3.1.3.1, 3.1.3.2), no gene assigned.
- Thiamin + ATP → H+ + ADP + Thiamin monophosphate in the cytoplasm. thiamine kinase (EC 2.7.1.89), no gene assigned.
- 2,3-dihydroxybenzoylserine + H2O → L-Serine + 2,3-Dihydroxybenzoate in the cytoplasm. 2,3-dihydroxybenzoylserine hydrolase, no gene assigned.
- H+ + L-Serine + ATP ⇌ Diphosphate + L-seryl-AMP in the cytoplasm. (L-seryl)adenylate synthase, no gene assigned.